Lactobacillus brevis strain D6 (Tjmoutinho/Lactobacillus): Reactions with no subsystem (part 1 of 3)
Organism: Levilactobacillus brevis
335 reactions and 229 genes.

- H2O + N-Acyl-L-aspartate ⇌ L-Aspartate + Carboxylic acid in the cytosol. N-Acyl-L-aspartate amidohydrolase (EC 3.5.1.15), encoded by 1580__SBML_DOT@SBML_DOT__peg_._1719 or 1580__SBML_DOT@SBML_DOT__peg_._2323.
- H2O + gly-asp-L ⇌ Glycine + L-Aspartate in the cytosol. aminopeptidase (EC 3.4.13.18), encoded by (1580__SBML_DOT@SBML_DOT__peg_._2589 or 1580__SBML_DOT@SBML_DOT__peg_._817) or 1580__SBML_DOT@SBML_DOT__peg_._89.
- H2O + Gly-Phe ⇌ Glycine + L-Phenylalanine in the cytosol. Gly-Phe aminopeptidase (EC 3.4.11.2), encoded by (1580__SBML_DOT@SBML_DOT__peg_._2589 or 1580__SBML_DOT@SBML_DOT__peg_._817) or 1580__SBML_DOT@SBML_DOT__peg_._89.
- H2O + L-alanylglycine ⇌ Glycine + L-Alanine in the cytosol. aminopeptidase (EC 3.4.13.18), encoded by (1580__SBML_DOT@SBML_DOT__peg_._2589 or 1580__SBML_DOT@SBML_DOT__peg_._817) or 1580__SBML_DOT@SBML_DOT__peg_._89.
- H2O + Gly-Tyr ⇌ Glycine + L-Tyrosine in the cytosol. Gly-Try aminopeptidase (EC 3.4.11.2), encoded by (1580__SBML_DOT@SBML_DOT__peg_._2589 or 1580__SBML_DOT@SBML_DOT__peg_._817) or 1580__SBML_DOT@SBML_DOT__peg_._89.
- H2O + Gly-Gln ⇌ Glycine + L-Glutamine in the cytosol. aminopeptidase (EC 3.4.13.18), encoded by (1580__SBML_DOT@SBML_DOT__peg_._2589 or 1580__SBML_DOT@SBML_DOT__peg_._817) or 1580__SBML_DOT@SBML_DOT__peg_._89.
- H2O + Gly-Cys ⇌ Glycine + L-Cysteine in the cytosol. Gly-Cys aminopeptidase (EC 3.4.11.2), encoded by (1580__SBML_DOT@SBML_DOT__peg_._2589 or 1580__SBML_DOT@SBML_DOT__peg_._817) or 1580__SBML_DOT@SBML_DOT__peg_._89.
- H2O + gly-glu-L ⇌ L-Glutamate + Glycine in the cytosol. methionyl aminopeptidase, encoded by (1580__SBML_DOT@SBML_DOT__peg_._2589 or 1580__SBML_DOT@SBML_DOT__peg_._817) or 1580__SBML_DOT@SBML_DOT__peg_._89.
- ATP + L-Glutamate + 10-Formyltetrahydrofolate → ADP + Phosphate + H+ + 10-Formyl-THF-L-glutamate in the cytosol. 10-Formyltetrahydrofolate:L-glutamate ligase (ADP-forming) (EC 6.3.2.12, 6.3.2.17), encoded by 1580__SBML_DOT@SBML_DOT__peg_._1839 and 1580__SBML_DOT@SBML_DOT__peg_._1839.
- H2O + ala-L-glu-L ⇌ L-Glutamate + L-Alanine in the cytosol. methionyl aminopeptidase, encoded by (1580__SBML_DOT@SBML_DOT__peg_._2589 or 1580__SBML_DOT@SBML_DOT__peg_._817) or 1580__SBML_DOT@SBML_DOT__peg_._89.
- 2-Oxoglutarate + 4-Hydroxy-L-glutamate ⇌ L-Glutamate + 4-Hydroxy-2-oxoglutarate in the cytosol. 4-Hydroxy-L-glutamate:2-oxoglutarate aminotransferase (EC 2.6.1.23), encoded by 1580__SBML_DOT@SBML_DOT__peg_._2609 or 1580__SBML_DOT@SBML_DOT__peg_._974.
- ATP + L-Glutamate + H+ ⇌ ADP + L-Glutamyl 1-phosphate in the cytosol. ATP:L-glutamate 1-phosphotransferase (EC 2.7.2.13), encoded by 1580__SBML_DOT@SBML_DOT__peg_._1502.
- 41.2914 ATP + 0.00793966 NAD + 0.00793966 NADP + 0.00793966 CoA + 0.00793966 FAD + 0.00793966 Pyridoxal phosphate + 0.00793966 S-Adenosyl-L-methionine + 0.261005 L-Glutamate + 0.00793966 Heme + 0.00793966 Mn2+ + 0.409331 Glycine + 0.00793966 Zn2+ + 0.267561 L-Alanine + 0.0424026 GTP + 0.323695 L-Lysine + 0.148326 L-Aspartate + 0.00793966 GSH + 0.00793966 Sulfate + 0.193398 L-Arginine + 0.0261242 CTP + 0.261005 L-Glutamine + 0.216753 L-Serine + 0.00793966 TPP + 0.00793966 Cu2+ + 0.113498 L-Methionine + 0.0282247 UTP + 0.00793966 Ca2+ + 0.0544956 L-Tryptophan + 0.176189 L-Phenylalanine + 41.257 H+ + 0.11104 L-Tyrosine + 0.056954 L-Cysteine + 0.00793966 Tetrahydrofolate + 0.00793966 Cl- + 0.34746 L-Leucine + 0.0146225 dATP + 0.00793966 Putrescine + 0.0819482 L-Histidine + 0.161028 L-Proline + 0.148326 L-Asparagine + 0.00793966 Co2+ + 0.307716 L-Valine + 0.186842 L-Threonine + 0.00793966 Calomide + 0.00793966 10-Formyltetrahydrofolate + 0.00793966 K+ + 0.00793966 Riboflavin + 0.0122521 dGTP + 0.00793966 Mg + 0.00793966 Spermidine + 0.270429 L-Isoleucine + 0.00793966 5-Methyltetrahydrofolate + 0.0122521 dCTP + 0.0146225 TTP + 0.00793966 Siroheme + 0.00180606 Bactoprenyl diphosphate + 0.00793966 Fe2+ + 0.00793966 fe3 + 0.00180606 tcam + 0.00793966 ACP + 0.00793966 2-Demethylmenaquinone 8 + 0.00793966 Menaquinone 8 + 0.00858713 phosphatidylethanolamine dioctadecanoyl + 0.00858713 Phosphatidylglycerol dioctadecanoyl + 0.00793966 Ubiquinone-8 + 0.00180606 Peptidoglycan polymer (n subunits) + 0.00180606 glycerol teichoic acid (n=45), linked, unsubstituted + 0.00180606 glycerol teichoic acid (n=45), linked, D-ala substituted + 0.00180606 glycerol teichoic acid (n=45), linked, glucose substituted + 0.00858713 Diisoheptadecanoylphosphatidylethanolamine + 0.00858713 Dianteisoheptadecanoylphosphatidylethanolamine + 0.00858713 Diisoheptadecanoylphosphatidylglycerol + 0.00858713 Dianteisoheptadecanoylphosphatidylglycerol + 0.00180606 Stearoyllipoteichoic acid (n=24), linked, unsubstituted + 0.00180606 Isoheptadecanoyllipoteichoic acid (n=24), linked, unsubstituted + 0.00180606 Anteisoheptadecanoyllipoteichoic acid (n=24), linked, unsubstituted + 0.00180606 Stearoyllipoteichoic acid (n=24), linked, glucose substituted + 0.00180606 Isoheptadecanoyllipoteichoic acid (n=24), linked, glucose substituted + 0.00180606 Anteisoheptadecanoyllipoteichoic acid (n=24), linked, glucose substituted + 0.00180606 Stearoyllipoteichoic acid (n=24), linked, N-acetyl-D-glucosamine + 0.00180606 Isoheptadecanoyllipoteichoic acid (n=24), linked, N-acetyl-D-glucosamine + 0.00180606 Anteisoheptadecanoyllipoteichoic acid (n=24), linked, N-acetyl-D-glucosamine + 0.00180606 Stearoyllipoteichoic acid (n=24), linked, D-alanine substituted + 0.00180606 Isoheptadecanoyllipoteichoic acid (n=24), linked, D-alanine substituted + 0.00180606 Anteisoheptadecanoyllipoteichoic acid (n=24), linked, D-alanine substituted + 0.00858713 Stearoylcardiolipin (B. subtilis) + 0.00858713 Isoheptadecanoylcardiolipin (B. subtilis) + 0.00858713 Anteisoheptadecanoylcardiolipin (B. subtilis) + Protein biosynthesis + DNA replication + RNA transcription → 45.354 H2O + 41.257 ADP + 41.2491 Phosphate + 0.184895 PPi + 0.00793966 Dimethylbenzimidazole + 0.00793966 Cobinamide + Biomass + 0.00793966 apo-ACP + 0.00722423 Peptidoglycan polymer (n-1 subunits) in the cytosol. GramPositiveBiomass auto biomass, no gene assigned.
- Prenol-45n teichoic acid-glucose substituted + Peptidoglycan polymer (n-1 subunits) ⇌ H+ + Undecaprenylphosphate + glycerol teichoic acid (n=45), linked, glucose substituted in the cytosol. Teichoic acid (glucose substituted) export (EC 3.6.3.40), encoded by 1580__SBML_DOT@SBML_DOT__peg_._1091 and 1580__SBML_DOT@SBML_DOT__peg_._1471.
- Prenol-45n teichoic acid + Peptidoglycan polymer (n-1 subunits) ⇌ H+ + Undecaprenylphosphate + glycerol teichoic acid (n=45), linked, unsubstituted in the cytosol. Teichoic acid (unsubstituted) export (EC 3.6.3.40), encoded by 1580__SBML_DOT@SBML_DOT__peg_._1091 and 1580__SBML_DOT@SBML_DOT__peg_._1471.
- Prenol-45n teichoic acid-alanine substituted + Peptidoglycan polymer (n-1 subunits) ⇌ H+ + Undecaprenylphosphate + glycerol teichoic acid (n=45), linked, D-ala substituted in the cytosol. Teichoic acid (D-alanine substituted) export (EC 3.6.3.40), encoded by 1580__SBML_DOT@SBML_DOT__peg_._1091 and 1580__SBML_DOT@SBML_DOT__peg_._1471.
- Undecaprenyl-diphospho-N-acetylmuramoyl--N-acetylglucosamine-L-ala-D-glu-meso-2-6-diaminopimeloyl-D-ala-D-ala + Peptidoglycan polymer (n-1 subunits) ⇌ Bactoprenyl diphosphate + Peptidoglycan polymer (n subunits) in the cytosol. Peptidoglycan subunit synthesis, encoded by 1580__SBML_DOT@SBML_DOT__peg_._236 or 1580__SBML_DOT@SBML_DOT__peg_._978.
- H2O + ala-L-Thr-L ⇌ L-Alanine + L-Threonine in the cytosol. methionyl aminopeptidase, encoded by (1580__SBML_DOT@SBML_DOT__peg_._2589 or 1580__SBML_DOT@SBML_DOT__peg_._817) or 1580__SBML_DOT@SBML_DOT__peg_._89.
- H2O + Ala-Gln ⇌ L-Alanine + L-Glutamine in the cytosol. aminopeptidase (EC 3.4.13.18), encoded by (1580__SBML_DOT@SBML_DOT__peg_._2589 or 1580__SBML_DOT@SBML_DOT__peg_._817) or 1580__SBML_DOT@SBML_DOT__peg_._89.
- H2O + ala-L-asp-L ⇌ L-Alanine + L-Aspartate in the cytosol. aminopeptidase (EC 3.4.13.18), encoded by (1580__SBML_DOT@SBML_DOT__peg_._2589 or 1580__SBML_DOT@SBML_DOT__peg_._817) or 1580__SBML_DOT@SBML_DOT__peg_._89.
- H2O + Ala-His ⇌ L-Alanine + L-Histidine in the cytosol. aminopeptidase (EC 3.4.13.18), encoded by (1580__SBML_DOT@SBML_DOT__peg_._2589 or 1580__SBML_DOT@SBML_DOT__peg_._817) or 1580__SBML_DOT@SBML_DOT__peg_._89.
- H2O + H+ + met-L-ala-L ⇌ L-Alanine + L-Methionine in the cytosol. methionyl aminopeptidase, encoded by (1580__SBML_DOT@SBML_DOT__peg_._2589 or 1580__SBML_DOT@SBML_DOT__peg_._817) or 1580__SBML_DOT@SBML_DOT__peg_._89.
- H2O + Gly-Met ⇌ Glycine + L-Methionine in the cytosol. aminopeptidase (EC 3.4.13.18), encoded by (1580__SBML_DOT@SBML_DOT__peg_._2589 or 1580__SBML_DOT@SBML_DOT__peg_._817) or 1580__SBML_DOT@SBML_DOT__peg_._89.
- H2O + Gly-Leu ⇌ Glycine + L-Leucine in the cytosol. Gly-Leu aminopeptidase (EC 3.4.11.2), encoded by (1580__SBML_DOT@SBML_DOT__peg_._2589 or 1580__SBML_DOT@SBML_DOT__peg_._817) or 1580__SBML_DOT@SBML_DOT__peg_._89.
- H2O + Glycodeoxycholate ⇌ Glycine + Deoxycholate in the cytosol. Glycodeoxycholate amidohydrolase (EC 3.5.1.24), encoded by 1580__SBML_DOT@SBML_DOT__peg_._1098 or 1580__SBML_DOT@SBML_DOT__peg_._1983 or 1580__SBML_DOT@SBML_DOT__peg_._2431.
- H2O + gly-asn-L ⇌ Glycine + L-Asparagine in the cytosol. methionyl aminopeptidase, encoded by (1580__SBML_DOT@SBML_DOT__peg_._2589 or 1580__SBML_DOT@SBML_DOT__peg_._817) or 1580__SBML_DOT@SBML_DOT__peg_._89.
- H2O + Taurodeoxycholate ⇌ Taurine + Deoxycholate in the cytosol. Taurodeoxycholate amidohydrolase (EC 3.5.1.24), encoded by 1580__SBML_DOT@SBML_DOT__peg_._1098 or 1580__SBML_DOT@SBML_DOT__peg_._1983 or 1580__SBML_DOT@SBML_DOT__peg_._2431.
- ATP + L-Tyrosine + L-Cysteine + 1-deoxy-D-xylulose5-phosphate → H2O + CO2 + PPi + AMP + L-Alanine + 2 H+ + 4-Methyl-5--2-phosphoethyl-thiazole + 4-Hydroxy-benzylalcohol in the cytosol. thiazole phosphate synthesis, encoded by 1580__SBML_DOT@SBML_DOT__peg_._183.
- H2O + O-Acylcarnitine ⇌ Carboxylic acid + H+ + Carnitine in the cytosol. O-Acylcarnitine acylhydrolase (EC 3.1.1.28), encoded by 1580__SBML_DOT@SBML_DOT__peg_._776.
- H2O + Acyl-CoA ⇌ CoA + Carboxylic acid + 2 H+ in the cytosol. Acyl-CoA hydrolase (EC 3.1.2.18, 3.1.2.19, 3.1.2.20), encoded by 1580__SBML_DOT@SBML_DOT__peg_._2094.
- H2O + Amide ⇌ NH3 + Carboxylic acid in the cytosol. rxn07056 (EC 3.5.1.1, 3.5.1.12, 3.5.1.19), encoded by 1580__SBML_DOT@SBML_DOT__peg_._2543 or 1580__SBML_DOT@SBML_DOT__peg_._405 or 1580__SBML_DOT@SBML_DOT__peg_._885.
- 24 CDPglycerol + Diglucosyl-1,2 diisohexadecanoylglycerol ⇌ 24 CMP + 24 H+ + Isohexadecanoyllipoteichoic acid (n=24), linked, unsubstituted in the cytosol. isohexadecanoyl-lipoteichoic acid synthesis (n=24), linked, unsubstituted (EC 2.7.8.12), encoded by 1580__SBML_DOT@SBML_DOT__peg_._1090 or 1580__SBML_DOT@SBML_DOT__peg_._2417.
- 24 ATP + 24 D-Alanine + Isohexadecanoyllipoteichoic acid (n=24), linked, unsubstituted → 24 PPi + 24 AMP + 48 H+ + Isohexadecanoyllipoteichoic acid (n=24), linked, D-alanine substituted in the cytosol. isohexadecanoyl-lipoteichoic acid synthesis (n=24), unlinked, D-alanine substituted, encoded by 1580__SBML_DOT@SBML_DOT__peg_._599.
- 24 UDP-glucose + Isohexadecanoyllipoteichoic acid (n=24), linked, unsubstituted ⇌ 24 UDP + Isohexadecanoyllipoteichoic acid (n=24), linked, glucose substituted in the cytosol. isohexadecanoyl-lipoteichoic acid synthesis (n=24), linked, glucose substituted (EC 2.4.1.52), encoded by 1580__SBML_DOT@SBML_DOT__peg_._211 or 1580__SBML_DOT@SBML_DOT__peg_._212 or 1580__SBML_DOT@SBML_DOT__peg_._214 or 1580__SBML_DOT@SBML_DOT__peg_._215 or 1580__SBML_DOT@SBML_DOT__peg_._216.
- NAD + (S,S)-2,3-Butanediol ⇌ NADH + H+ + (S)-Acetoin in the cytosol. (S,S)-Butane-2,3-diol:NAD+ oxidoreductase, encoded by 1580__SBML_DOT@SBML_DOT__peg_._406.
- CoA + Myristoyl-ACP ⇌ Myristoyl-CoA + ACP in the cytosol. [Acyl-carrier-protein] acetyltransferase, encoded by 1580__SBML_DOT@SBML_DOT__peg_._40.
- CoA + H+ + Octodecanoyl-ACP ⇌ strcoa + ACP in the cytosol. stearyl-ACP:[acyl-carrier-protein] transferase (EC 2.3.1.3), encoded by 1580__SBML_DOT@SBML_DOT__peg_._40.
- CoA + 2 H+ + 13-methyl-tetra-decanoyl-ACP ⇌ fa3coa + ACP in the cytosol. 13-methyl-tetra-decanoyl-ACP:[acyl-carrier-protein] transferase (EC 2.3.1.0), encoded by 1580__SBML_DOT@SBML_DOT__peg_._40.
- 2-Methylbutyryl-CoA + ACP ⇌ CoA + H+ + 2-methylbutyryl-ACP in the cytosol. 2-methylbutanoyl-CoA:[acyl-carrier-protein] transferase (EC 2.3.1.0), encoded by 1580__SBML_DOT@SBML_DOT__peg_._40.
- Malonyl-acyl-carrierprotein- + 2-methylbutyryl-ACP → CO2 + ACP + 4-methyl-3-oxo-hexanoyl-ACP in the cytosol. 4-methyl-3-oxo-hexanoyl-ACP:malonyl-[acyl-carrier-protein] C-acyltransferase (decarboxylating) (EC 2.3.1.0), encoded by 1580__SBML_DOT@SBML_DOT__peg_._38 and 1580__SBML_DOT@SBML_DOT__peg_._42.
- Isobutyryl-CoA + ACP ⇌ CoA + H+ + isobutyryl-ACP in the cytosol. 2-methylpropionyl-CoA:[acyl-carrier-protein] transferase (EC 2.3.1.0), encoded by 1580__SBML_DOT@SBML_DOT__peg_._40.
- Malonyl-acyl-carrierprotein- + isobutyryl-ACP → CO2 + ACP + 4-methyl-3-oxo-pentanoyl-ACP in the cytosol. 2-methylpropionyl-ACP:malonyl-[acyl-carrier-protein] C-acyltransferase (decarboxylating) (EC 2.3.1.0), encoded by 1580__SBML_DOT@SBML_DOT__peg_._38 and 1580__SBML_DOT@SBML_DOT__peg_._42.
- CoA + 2 H+ + 14-methyl-hexa-decanoyl-ACP ⇌ fa12coa + ACP in the cytosol. 14-methyl-hexa-decanoyl-ACP:[acyl-carrier-protein] transferase (EC 2.3.1.0), encoded by 1580__SBML_DOT@SBML_DOT__peg_._40.
- Glycerol-3-phosphate + fa12coa → CoA + 1-anteisoheptadecanoyl-sn-glycerol 3-phosphate in the cytosol. anteisoheptadecanoyl-glycerol-3-phosphate O-acyltransferase (EC 2.3.1.15), no gene assigned.
- fa12coa + 1-anteisoheptadecanoyl-sn-glycerol 3-phosphate → CoA + H+ + 1,2-dianteisoheptadecanoyl-sn-glycerol 3-phosphate in the cytosol. anteisoheptadecanoyl-1-acylglycerol-3-phosphate O-acyltransferase (EC 2.3.1.51), no gene assigned.
- ATP + 1,2-Dianteisoheptadecanoyl-sn-glycerol ⇌ ADP + 1,2-dianteisoheptadecanoyl-sn-glycerol 3-phosphate in the cytosol. anteisoheptadecanoyl-Diacylglycerol kinase (EC 2.7.1.107), encoded by 1580__SBML_DOT@SBML_DOT__peg_._1081.
- CTP + 1,2-dianteisoheptadecanoyl-sn-glycerol 3-phosphate ⇌ PPi + H+ + CDP-1,2-dianteisoheptadecanoylglycerol in the cytosol. anteisoheptadecanoyl-phosphatidate cytidylyltransferase (EC 2.7.7.41), encoded by 1580__SBML_DOT@SBML_DOT__peg_._620.
- Glycerol-3-phosphate + CDP-1,2-dianteisoheptadecanoylglycerol ⇌ CMP + Dianteisoheptadecanoylphosphatidylglycerophosphate in the cytosol. anteisoheptadecanoyl-CDPdiacylglycerol:sn-glycerol-3-phosphate 3-phosphatidyltransferase (EC 2.7.8.5), encoded by 1580__SBML_DOT@SBML_DOT__peg_._1852.
- H2O + Dianteisoheptadecanoylphosphatidylglycerophosphate → Phosphate + H+ + Dianteisoheptadecanoylphosphatidylglycerol in the cytosol. anteisoheptadecanoyl-Phosphatidylglycerophosphate phosphohydrolase (EC 3.1.3.27), no gene assigned.
- 2 Dianteisoheptadecanoylphosphatidylglycerol → Glycerol + Anteisoheptadecanoylcardiolipin (B. subtilis) in the cytosol. anteisoheptadecanoyl-cardiolipin synthase, no gene assigned.
- H2O + Glycerophosphoglycerol ⇌ H+ + Glycerol-3-phosphate + Glycerol in the cytosol. Glycerophosphodiester phosphodiesterase (Glycerophosphoglycerol) (EC 3.1.4.46), encoded by 1580__SBML_DOT@SBML_DOT__peg_._100 or 1580__SBML_DOT@SBML_DOT__peg_._1204 or 1580__SBML_DOT@SBML_DOT__peg_._1824.
- Glycerol-3-phosphate + CDP-1,2-diisopentadecanoylglycerol ⇌ CMP + Diisopentadecanoylphosphatidylglycerophosphate in the cytosol. isopentadecanoyl-CDPdiacylglycerol:sn-glycerol-3-phosphate 3-phosphatidyltransferase (EC 2.7.8.5), encoded by 1580__SBML_DOT@SBML_DOT__peg_._1852.
- H2O + 2-dodecanoyl-sn-glycerol 3-phosphate ⇌ 2 H+ + Glycerol-3-phosphate + ddca in the cytosol. Lysophospholipase L2 (2-acylglycerophosphotidate, n-C12:0) (EC 3.1.1.5), encoded by 1580__SBML_DOT@SBML_DOT__peg_._1659 or 1580__SBML_DOT@SBML_DOT__peg_._1660.
- H2O + 1-dodecanoyl-sn-glycerol 3-phosphate ⇌ H+ + Glycerol-3-phosphate + ddca in the cytosol. Lysophospholipase L1 (2-acylglycerophosphotidate, n-C12:0) (periplasm) (EC 3.1.1.5), encoded by 1580__SBML_DOT@SBML_DOT__peg_._1659 or 1580__SBML_DOT@SBML_DOT__peg_._1660.
- H2O + 2-octadec-11-enoyl-sn-glycerol 3-phosphate ⇌ 2 H+ + Glycerol-3-phosphate + octadecenoate in the cytosol. Lysophospholipase L2 (2-acylglycerophosphotidate, n-C18:1) (EC 3.1.1.5), encoded by 1580__SBML_DOT@SBML_DOT__peg_._1659 or 1580__SBML_DOT@SBML_DOT__peg_._1660.
- H2O + 1-octadec-11-enoyl-sn-glycerol 3-phosphate ⇌ 2 H+ + Glycerol-3-phosphate + octadecenoate in the cytosol. Lysophospholipase L1 (2-acylglycerophosphotidate, n-C18:1) (periplasm) (EC 3.1.1.5), encoded by 1580__SBML_DOT@SBML_DOT__peg_._1659 or 1580__SBML_DOT@SBML_DOT__peg_._1660.
- Glycerol-3-phosphate + CDP-1,2-dianteisopentadecanoylglycerol ⇌ CMP + Dianteisopentadecanoylphosphatidylglycerophosphate in the cytosol. anteisopentadecanoyl-CDPdiacylglycerol:sn-glycerol-3-phosphate 3-phosphatidyltransferase (EC 2.7.8.5), encoded by 1580__SBML_DOT@SBML_DOT__peg_._1852.
- H2O + 1-hexadecanoyl-sn-glycerol 3-phosphate ⇌ 2 H+ + Glycerol-3-phosphate + Palmitate in the cytosol. Lysophospholipase L1 (2-acylglycerophosphotidate, n-C16:0) (periplasm) (EC 3.1.1.5), encoded by 1580__SBML_DOT@SBML_DOT__peg_._1659 or 1580__SBML_DOT@SBML_DOT__peg_._1660.
- Glycerol-3-phosphate + CDP-1,2-dihexadecanoylglycerol ⇌ CMP + Phosphatidylglycerophosphate dihexadecanoyl in the cytosol. Phosphatidylglycerol synthase (n-C16:0) (EC 2.7.8.5), encoded by 1580__SBML_DOT@SBML_DOT__peg_._1852.
- Glycerol-3-phosphate + CDP-1,2-dioctadec-11-enoylglycerol ⇌ CMP + Phosphatidylglycerophosphate dioctadec-11-enoyl in the cytosol. Phosphatidylglycerol synthase (n-C18:1) (EC 2.7.8.5), encoded by 1580__SBML_DOT@SBML_DOT__peg_._1852.
- H2O + 2-octadecanoyl-sn-glycerol 3-phosphate ⇌ 2 H+ + Glycerol-3-phosphate + ocdca in the cytosol. Lysophospholipase L2 (2-acylglycerophosphotidate, n-C18:0) (EC 3.1.1.5), encoded by 1580__SBML_DOT@SBML_DOT__peg_._1659 or 1580__SBML_DOT@SBML_DOT__peg_._1660.
- H2O + 1-octadecanoyl-sn-glycerol 3-phosphate ⇌ H+ + Glycerol-3-phosphate + ocdca in the cytosol. Lysophospholipase L1 (2-acylglycerophosphotidate, n-C18:0) (periplasm) (EC 3.1.1.5), encoded by 1580__SBML_DOT@SBML_DOT__peg_._1659 or 1580__SBML_DOT@SBML_DOT__peg_._1660.
- Glycerol-3-phosphate + CDP-1,2-diisohexadecanoylglycerol ⇌ CMP + Diisohexadecanoylphosphatidylglycerophosphate in the cytosol. isohexadecanoyl-CDPdiacylglycerol:sn-glycerol-3-phosphate 3-phosphatidyltransferase (EC 2.7.8.5), encoded by 1580__SBML_DOT@SBML_DOT__peg_._1852.
- H2O + 2-hexadec-9-enoyl-sn-glycerol 3-phosphate ⇌ 2 H+ + Glycerol-3-phosphate + hexadecenoate in the cytosol. Lysophospholipase L2 (2-acylglycerophosphotidate, n-C16:1) (EC 3.1.1.5), encoded by 1580__SBML_DOT@SBML_DOT__peg_._1659 or 1580__SBML_DOT@SBML_DOT__peg_._1660.
- Glycerol-3-phosphate + CDP-1,2-dioctadecanoylglycerol ⇌ CMP + Phosphatidylglycerophosphate dioctadecanoyl in the cytosol. Phosphatidylglycerol synthase (n-C18:0) (EC 2.7.8.5), encoded by 1580__SBML_DOT@SBML_DOT__peg_._1852.
- H2O + 2-hexadecanoyl-sn-glycerol 3-phosphate ⇌ 2 H+ + Glycerol-3-phosphate + Palmitate in the cytosol. Lysophospholipase L2 (2-acylglycerophosphotidate, n-C16:0) (EC 3.1.1.5), encoded by 1580__SBML_DOT@SBML_DOT__peg_._1659 or 1580__SBML_DOT@SBML_DOT__peg_._1660.
- Glycerol-3-phosphate + CDP-1,2-ditetradec-7-enoylglycerol ⇌ CMP + Phosphatidylglycerophosphate ditetradec-7-enoyl in the cytosol. Phosphatidylglycerol synthase (n-C14:1) (EC 2.7.8.5), encoded by 1580__SBML_DOT@SBML_DOT__peg_._1852.
- H2O + 2-tetradecanoyl-sn-glycerol 3-phosphate ⇌ 2 H+ + Glycerol-3-phosphate + Myristic acid in the cytosol. Lysophospholipase L2 (2-acylglycerophosphotidate, n-C14:0) (EC 3.1.1.5), encoded by 1580__SBML_DOT@SBML_DOT__peg_._1659 or 1580__SBML_DOT@SBML_DOT__peg_._1660.
- Glycerol-3-phosphate + CDP-1,2-ditetradecanoylglycerol ⇌ CMP + Phosphatidylglycerophosphate ditetradecanoyl in the cytosol. Phosphatidylglycerol synthase (n-C14:0) (EC 2.7.8.5), encoded by 1580__SBML_DOT@SBML_DOT__peg_._1852.
- Glycerol-3-phosphate + CDP-1,2-diisoheptadecanoylglycerol ⇌ CMP + Diisoheptadecanoylphosphatidylglycerophosphate in the cytosol. isoheptadecanoyl-CDPdiacylglycerol:sn-glycerol-3-phosphate 3-phosphatidyltransferase (EC 2.7.8.5), encoded by 1580__SBML_DOT@SBML_DOT__peg_._1852.
- H2O + Diisoheptadecanoylphosphatidylglycerophosphate → Phosphate + H+ + Diisoheptadecanoylphosphatidylglycerol in the cytosol. isoheptadecanoyl-Phosphatidylglycerophosphate phosphohydrolase (EC 3.1.3.27), no gene assigned.
- 2 Diisoheptadecanoylphosphatidylglycerol → Glycerol + Isoheptadecanoylcardiolipin (B. subtilis) in the cytosol. isoheptadecanoyl-cardiolipin synthase, no gene assigned.
- H2O + 1-hexadec-9-enoyl-sn-glycerol 3-phosphate ⇌ 2 H+ + Glycerol-3-phosphate + hexadecenoate in the cytosol. Lysophospholipase L1 (2-acylglycerophosphotidate, n-C16:1) (periplasm) (EC 3.1.1.5), encoded by 1580__SBML_DOT@SBML_DOT__peg_._1659 or 1580__SBML_DOT@SBML_DOT__peg_._1660.
- Glycerol-3-phosphate + CDP-1,2-diisotetradecanoylglycerol ⇌ CMP + Diisotetradecanoylphosphatidylglycerophosphate in the cytosol. isotetradecanoyl-CDPdiacylglycerol:sn-glycerol-3-phosphate 3-phosphatidyltransferase (EC 2.7.8.5), encoded by 1580__SBML_DOT@SBML_DOT__peg_._1852.
- H2O + 1-tetradecanoyl-sn-glycerol 3-phosphate ⇌ H+ + Glycerol-3-phosphate + Myristic acid in the cytosol. Lysophospholipase L1 (2-acylglycerophosphotidate, n-C14:0) (periplasm) (EC 3.1.1.5), encoded by 1580__SBML_DOT@SBML_DOT__peg_._1659 or 1580__SBML_DOT@SBML_DOT__peg_._1660.
- Glycerol-3-phosphate + CDP-1,2-didodecanoylglycerol ⇌ CMP + Phosphatidylglycerophosphate didodecanoyl in the cytosol. Phosphatidylglycerol synthase (n-C12:0) (EC 2.7.8.5), encoded by 1580__SBML_DOT@SBML_DOT__peg_._1852.
- Glycerol-3-phosphate + CDP-1,2-dihexadec-9-enoylglycerol ⇌ CMP + Phosphatidylglycerophosphate dihexadec-9-enoyl in the cytosol. Phosphatidylglycerol synthase (n-C16:1) (EC 2.7.8.5), encoded by 1580__SBML_DOT@SBML_DOT__peg_._1852.
- Glycerol-3-phosphate + fa11coa → CoA + 1-isoheptadecanoyl-sn-glycerol 3-phosphate in the cytosol. isoheptadecanoyl-glycerol-3-phosphate O-acyltransferase (EC 2.3.1.15), no gene assigned.
- fa11coa + 1-isoheptadecanoyl-sn-glycerol 3-phosphate → CoA + H+ + 1,2-diisoheptadecanoyl-sn-glycerol 3-phosphate in the cytosol. isoheptadecanoyl-1-acylglycerol-3-phosphate O-acyltransferase (EC 2.3.1.51), no gene assigned.
- ATP + 1,2-Diisoheptadecanoyl-sn-glycerol ⇌ ADP + 1,2-diisoheptadecanoyl-sn-glycerol 3-phosphate in the cytosol. isoheptadecanoyl-Diacylglycerol kinase (EC 2.7.1.107), encoded by 1580__SBML_DOT@SBML_DOT__peg_._1081.
- CTP + 1,2-diisoheptadecanoyl-sn-glycerol 3-phosphate ⇌ PPi + H+ + CDP-1,2-diisoheptadecanoylglycerol in the cytosol. isoheptadecanoyl-phosphatidate cytidylyltransferase (EC 2.7.7.41), encoded by 1580__SBML_DOT@SBML_DOT__peg_._620.
- L-Serine + CDP-1,2-diisoheptadecanoylglycerol → CMP + 2 H+ + Diisoheptadecanoylphosphatidylserine in the cytosol. isoheptadecanoyl-CDPdiacylglycerol-serine O-phosphatidyltransferase (EC 2.7.8.8), no gene assigned.
- 2 H+ + Diisoheptadecanoylphosphatidylserine → CO2 + Diisoheptadecanoylphosphatidylethanolamine in the cytosol. isoheptadecanoyl-phosphatidylserine decarboxylase (EC 4.1.1.65), no gene assigned.
- H2O + 2-Acyl-sn-glycero-3-phosphoethanolamine tetradecanoyl ⇌ H+ + Glycerophosphoethanolamine + Myristic acid in the cytosol. Lysophospholipase L2 (2-acylglycerophosphoethanolamine, n-C14:0) (EC 3.1.1.5), encoded by 1580__SBML_DOT@SBML_DOT__peg_._1659 or 1580__SBML_DOT@SBML_DOT__peg_._1660.
- H2O + 1-Acyl-sn-glycero-3-phosphoethanolamine hexadec-9-enoyl ⇌ H+ + Glycerophosphoethanolamine + hexadecenoate in the cytosol. Lysophospholipase L1 (2-acylglycerophosphoethanolamine, n-C16:1) (periplasm) (EC 3.1.1.5), encoded by 1580__SBML_DOT@SBML_DOT__peg_._1659 or 1580__SBML_DOT@SBML_DOT__peg_._1660.
- H2O + 2-Acyl-sn-glycero-3-phosphoethanolamine dodecanoyl ⇌ H+ + Glycerophosphoethanolamine + ddca in the cytosol. Lysophospholipase L2 (2-acylglycerophosphoethanolamine, n-C12:0) (EC 3.1.1.5), encoded by 1580__SBML_DOT@SBML_DOT__peg_._1659 or 1580__SBML_DOT@SBML_DOT__peg_._1660.
- H2O + L-2-Lysophosphatidylethanolamine ⇌ H+ + Glycerophosphoethanolamine + octadecenoate in the cytosol. Lysophospholipase L1 (2-acylglycerophosphoethanolamine, n-C18:1) (periplasm) (EC 3.1.1.5), encoded by 1580__SBML_DOT@SBML_DOT__peg_._1659 or 1580__SBML_DOT@SBML_DOT__peg_._1660.
- H2O + 2-Acyl-sn-glycero-3-phosphoethanolamine (n-C16:0) ⇌ H+ + Palmitate + Glycerophosphoethanolamine in the cytosol. Lysophospholipase L2 (2-acylglycerophosphoethanolamine, n-C16:0) (EC 3.1.1.5), encoded by 1580__SBML_DOT@SBML_DOT__peg_._1659 or 1580__SBML_DOT@SBML_DOT__peg_._1660.
- H2O + 1-Acyl-sn-glycero-3-phosphoglycerol hexadecanoyl ⇌ H+ + Palmitate + Glycerophosphoglycerol in the cytosol. Lysophospholipase L1 (2-acylglycerophosphoglycerol, n-C16:0) (periplasm) (EC 3.1.1.5), encoded by 1580__SBML_DOT@SBML_DOT__peg_._1659 or 1580__SBML_DOT@SBML_DOT__peg_._1660.
- H2O + 2-Acyl-sn-glycero-3-phosphoglycerol hexadecanoyl ⇌ H+ + Palmitate + Glycerophosphoglycerol in the cytosol. Lysophospholipase L2 (2-acylglycerophosphoglycerol, n-C16:0) (EC 3.1.1.5), encoded by 1580__SBML_DOT@SBML_DOT__peg_._1659 or 1580__SBML_DOT@SBML_DOT__peg_._1660.
- H2O + 1-Acyl-sn-glycero-3-phosphoethanolamine hexadecanoyl ⇌ H+ + Palmitate + Glycerophosphoethanolamine in the cytosol. Lysophospholipase L1 (2-acylglycerophosphoethanolamine, n-C16:0) (periplasm) (EC 3.1.1.5), encoded by 1580__SBML_DOT@SBML_DOT__peg_._1659 or 1580__SBML_DOT@SBML_DOT__peg_._1660.
- 6 H2O + 14 NADP + 8 CoA + 7 CO2 + Palmitate → 14 NADPH + Acetyl-CoA + 20 H+ + 7 Malonyl-CoA in the cytosol. b-ketoacyl synthetase (palmitate, n-C16:0), no gene assigned.
- Acetyl-CoA + Carboxybiotin-carboxyl-carrier protein → Malonyl-CoA + Holo-[carboxylase] in the cytosol. Acetyl-CoA:carbon-dioxide ligase (ADP-forming) (EC 6.4.1.2), encoded by 1580__SBML_DOT@SBML_DOT__peg_._33 and 1580__SBML_DOT@SBML_DOT__peg_._34.
- ATP + H2CO3 + Holo-[carboxylase] ⇌ ADP + Phosphate + H+ + Carboxybiotin-carboxyl-carrier protein in the cytosol. biotin-carboxyl-carrier-protein:carbon-dioxide ligase (ADP-forming) (EC 6.3.4.14), encoded by 1580__SBML_DOT@SBML_DOT__peg_._35 and 1580__SBML_DOT@SBML_DOT__peg_._37.
- Acetyl-CoA + Maltose → CoA + Acetyl-maltose in the cytosol. Acetyl-CoA:maltose O-acetyltransferase (EC 2.3.1.79), encoded by 1580__SBML_DOT@SBML_DOT__peg_._1687 or 1580__SBML_DOT@SBML_DOT__peg_._1708 or 1580__SBML_DOT@SBML_DOT__peg_._1714 or 1580__SBML_DOT@SBML_DOT__peg_._824.
- H2O + 2-Acyl-sn-glycero-3-phosphoethanolamine octadec-11-enoyl ⇌ H+ + Glycerophosphoethanolamine + octadecenoate in the cytosol. Lysophospholipase L2 (2-acylglycerophosphoethanolamine, n-C18:1) (EC 3.1.1.5), encoded by 1580__SBML_DOT@SBML_DOT__peg_._1659 or 1580__SBML_DOT@SBML_DOT__peg_._1660.
- H2O + 2-Acyl-sn-glycero-3-phosphoethanolamine (n-C18:0) ⇌ H+ + Glycerophosphoethanolamine + ocdca in the cytosol. Lysophospholipase L2 (2-acylglycerophosphoethanolamine, n-C18:0) (EC 3.1.1.5), encoded by 1580__SBML_DOT@SBML_DOT__peg_._1659 or 1580__SBML_DOT@SBML_DOT__peg_._1660.
- H2O + 1-Acyl-sn-glycero-3-phosphoethanolamine tetradecanoyl ⇌ H+ + Glycerophosphoethanolamine + Myristic acid in the cytosol. Lysophospholipase L1 (2-acylglycerophosphoethanolamine, n-C14:0) (periplasm) (EC 3.1.1.5), encoded by 1580__SBML_DOT@SBML_DOT__peg_._1659 or 1580__SBML_DOT@SBML_DOT__peg_._1660.
- H2O + 1-Acyl-sn-glycero-3-phosphoethanolamine dodecanoyl ⇌ H+ + Glycerophosphoethanolamine + ddca in the cytosol. Lysophospholipase L1 (2-acylglycerophosphoethanolamine, n-C12:0) (periplasm) (EC 3.1.1.5), encoded by 1580__SBML_DOT@SBML_DOT__peg_._1659 or 1580__SBML_DOT@SBML_DOT__peg_._1660.
- H2O + 1-Acyl-sn-glycero-3-phosphoethanolamine tetradec-7-enoyl ⇌ H+ + Glycerophosphoethanolamine + tetradecenoate in the cytosol. Lysophospholipase L1 (2-acylglycerophosphoethanolamine, n-C14:1) (periplasm) (EC 3.1.1.5), encoded by 1580__SBML_DOT@SBML_DOT__peg_._1659 or 1580__SBML_DOT@SBML_DOT__peg_._1660.
- H2O + 2-Acyl-sn-glycero-3-phosphoethanolamine hexadec-9-enoyl ⇌ H+ + Glycerophosphoethanolamine + hexadecenoate in the cytosol. Lysophospholipase L2 (2-acylglycerophosphoethanolamine, n-C16:1) (EC 3.1.1.5), encoded by 1580__SBML_DOT@SBML_DOT__peg_._1659 or 1580__SBML_DOT@SBML_DOT__peg_._1660.
- H2O + 1-Acyl-sn-glycero-3-phosphoglycerol hexadec-9-enoyl ⇌ H+ + Glycerophosphoglycerol + hexadecenoate in the cytosol. Lysophospholipase L1 (2-acylglycerophosphoglycerol, n-C16:1) (periplasm) (EC 3.1.1.5), encoded by 1580__SBML_DOT@SBML_DOT__peg_._1659 or 1580__SBML_DOT@SBML_DOT__peg_._1660.
- H2O + 2-Acyl-sn-glycero-3-phosphoglycerol dodecanoyl ⇌ H+ + ddca + Glycerophosphoglycerol in the cytosol. Lysophospholipase L2 (2-acylglycerophosphoglycerol, n-C12:0) (EC 3.1.1.5), encoded by 1580__SBML_DOT@SBML_DOT__peg_._1659 or 1580__SBML_DOT@SBML_DOT__peg_._1660.
- H2O + 1-Acyl-sn-glycero-3-phosphoglycerol dodecanoyl ⇌ H+ + ddca + Glycerophosphoglycerol in the cytosol. Lysophospholipase L1 (2-acylglycerophosphoglycerol, n-C12:0) (periplasm) (EC 3.1.1.5), encoded by 1580__SBML_DOT@SBML_DOT__peg_._1659 or 1580__SBML_DOT@SBML_DOT__peg_._1660.